menaquinol-8 biosynthesis in an organism or community that the file does not name
Subsystem of C_beijerinckii_791 (DriesClose/Validation-PaRMMoSaHN), a genome-scale metabolic model of an organism or community that the file does not name. It holds 3 reactions and 1 gene.

1. rxn04674, EC 2.1.1.163
   S-Adenosyl-L-methionine + Demethylphylloquinone → H+ + S-Adenosyl-homocysteine + Vitamin K1  (cytosol)
   Genes: HFBJIN_15395

2. S-adenosylmethione:2-demthylmenaquinole methyltransferase (menaquinone 8), EC 2.1.1.163
   S-Adenosyl-L-methionine + 2-Demethylmenaquinol 8 → H+ + S-Adenosyl-homocysteine + Menaquinol 8  (cytosol)
   Genes: HFBJIN_15395

3. RXN-9220, EC 2.1.1.163
   S-Adenosyl-L-methionine + 2-[(2E,6E,10E,14E,18E)-3,7,11,15,19,23-hexamethyltetracosa-2,6,10,14,18,22-hexaen-1-yl]naphthalene-1,4-diol → H+ + S-Adenosyl-homocysteine + Menaquinol6  (cytosol)
   Genes: HFBJIN_15395